A KEGG organism pathway
Organism: Chromobacterium rhizoryzae (Prokaryotes > Bacteria > Betaproteobacteria > Chromobacterium)
Genes are placed on KEGG's reference pathway by orthology. The organism may not use every step.

## Reaction sequence 1
1. D-Fructose 6-phosphate => D-Glucosamine 6-phosphate. L-Glutamine + D-Fructose 6-phosphate <=> L-Glutamate + D-Glucosamine 6-phosphate (R00768, EC 2.6.1.16). Catalysed by glutamine---fructose-6-phosphate transaminase (isomerizing): glmS (D1345_20805), D1345_21255.
2. D-Glucosamine 6-phosphate => alpha-D-Glucosamine 1-phosphate. alpha-D-Glucosamine 1-phosphate <=> D-Glucosamine 6-phosphate (R02060, EC 5.4.2.10). Catalysed by phosphoglucosamine mutase: D1345_18895.
3. alpha-D-Glucosamine 1-phosphate => N-Acetyl-alpha-D-glucosamine 1-phosphate. Acetyl-CoA + alpha-D-Glucosamine 1-phosphate <=> CoA + N-Acetyl-alpha-D-glucosamine 1-phosphate (R05332, EC 2.3.1.157). Catalysed by bifunctional UDP-N-acetylglucosamine pyrophosphorylase / glucosamine-1-phosphate N-acetyltransferase: D1345_06310, glmU (D1345_20815).
4. N-Acetyl-alpha-D-glucosamine 1-phosphate => UDP-N-acetyl-alpha-D-glucosamine. UTP + N-Acetyl-alpha-D-glucosamine 1-phosphate <=> Diphosphate + UDP-N-acetyl-alpha-D-glucosamine (R00416, EC 2.7.7.23). Catalysed by bifunctional UDP-N-acetylglucosamine pyrophosphorylase / glucosamine-1-phosphate N-acetyltransferase: D1345_06310, glmU.
5. UDP-N-acetyl-alpha-D-glucosamine => UDP-N-acetyl-3-(1-carboxyvinyl)-D-glucosamine. Phosphoenolpyruvate + UDP-N-acetyl-alpha-D-glucosamine <=> UDP-N-acetyl-3-(1-carboxyvinyl)-D-glucosamine + Orthophosphate (R00660, EC 2.5.1.7). Catalysed by UDP-N-acetylglucosamine 1-carboxyvinyltransferase: murA (D1345_21535).
6. UDP-N-acetyl-3-(1-carboxyvinyl)-D-glucosamine => UDP-N-acetylmuramate. UDP-N-acetylmuramate + NAD+ <=> UDP-N-acetyl-3-(1-carboxyvinyl)-D-glucosamine + NADH + H+ (R03191, EC 1.3.1.98). Catalysed by UDP-N-acetylmuramate dehydrogenase: D1345_06705. Alternatively: UDP-N-acetylmuramate + NADP+ <=> UDP-N-acetyl-3-(1-carboxyvinyl)-D-glucosamine + NADPH + H+ (R03192, EC 1.3.1.98). Catalysed by UDP-N-acetylmuramate dehydrogenase: D1345_06705.

## Reaction sequence 2
1. Sedoheptulose 7-phosphate <=> D-glycero-beta-D-manno-Heptose 7-phosphate (R05645, EC 5.3.1.28). Catalysed by D-sedoheptulose 7-phosphate isomerase: D1345_20915, D1345_22215.
2. D-glycero-beta-D-manno-Heptose 7-phosphate => D-glycero-beta-D-manno-Heptose 1,7-bisphosphate. ATP + D-glycero-beta-D-manno-Heptose 7-phosphate <=> ADP + D-glycero-beta-D-manno-Heptose 1,7-bisphosphate (R05646, EC 2.7.1.167). Catalysed by D-glycero-beta-D-manno-heptose-7-phosphate kinase: rfaE1 (D1345_14195).
3. D-glycero-beta-D-manno-Heptose 1,7-bisphosphate => D-glycero-beta-D-manno-Heptose 1-phosphate. D-glycero-beta-D-manno-Heptose 1,7-bisphosphate + H2O <=> D-glycero-beta-D-manno-Heptose 1-phosphate + Orthophosphate (R05647, EC 3.1.3.82). Catalysed by D-glycero-D-manno-heptose 1,7-bisphosphate phosphatase: D1345_04580.
4. D-glycero-beta-D-manno-Heptose 1-phosphate => ADP-D-glycero-beta-D-manno-heptose. ATP + D-glycero-beta-D-manno-Heptose 1-phosphate <=> Diphosphate + ADP-D-glycero-beta-D-manno-heptose (R05644, EC 2.7.7.70). Catalysed by D-glycero-beta-D-manno-heptose 1-phosphate adenylyltransferase: rfaE2 (D1345_00700).
5. ADP-D-glycero-beta-D-manno-heptose <=> ADP-L-glycero-beta-D-manno-heptose (R05176, EC 5.1.3.20). Catalysed by ADP-L-glycero-D-manno-heptose 6-epimerase: rfaD (D1345_14185).

## Reaction sequence 3
1. D-Ribulose 5-phosphate => D-Arabinose 5-phosphate. D-Arabinose 5-phosphate <=> D-Ribulose 5-phosphate (R01530, EC 5.3.1.13). Catalysed by arabinose-5-phosphate isomerase: D1345_04340.
2. D-Arabinose 5-phosphate => 3-Deoxy-D-manno-octulosonate 8-phosphate. 3-Deoxy-D-manno-octulosonate 8-phosphate + Orthophosphate <=> Phosphoenolpyruvate + D-Arabinose 5-phosphate + H2O (R03254, EC 2.5.1.55). Catalysed by 2-dehydro-3-deoxyphosphooctonate aldolase (KDO 8-P synthase): D1345_04850.
3. 3-Deoxy-D-manno-octulosonate 8-phosphate => 3-Deoxy-D-manno-octulosonate. 3-Deoxy-D-manno-octulosonate 8-phosphate + H2O <=> 3-Deoxy-D-manno-octulosonate + Orthophosphate (R03350, EC 3.1.3.45). Catalysed by 3-deoxy-D-manno-octulosonate 8-phosphate phosphatase (KDO 8-P phosphatase): D1345_04335.
4. 3-Deoxy-D-manno-octulosonate => CMP-3-deoxy-D-manno-octulosonate. CTP + 3-Deoxy-D-manno-octulosonate <=> Diphosphate + CMP-3-deoxy-D-manno-octulosonate (R03351, EC 2.7.7.38). Catalysed by 3-deoxy-manno-octulosonate cytidylyltransferase (CMP-KDO synthetase): D1345_04255.

## Reaction sequence 4
1. D-Glucose 1-phosphate => dTDP-glucose. dTTP + D-Glucose 1-phosphate <=> Diphosphate + dTDP-glucose (R02328, EC 2.7.7.24). Catalysed by glucose-1-phosphate thymidylyltransferase: rfbA (D1345_21330).
2. dTDP-glucose => dTDP-4-oxo-6-deoxy-D-glucose. dTDP-glucose <=> dTDP-4-oxo-6-deoxy-D-glucose + H2O (R06513, EC 4.2.1.46). Catalysed by dTDP-glucose 4,6-dehydratase: rfbB (D1345_21320).
3. dTDP-4-oxo-6-deoxy-D-glucose <=> dTDP-4-dehydro-beta-L-rhamnose (R06514, EC 5.1.3.13). Catalysed by dTDP-4-dehydrorhamnose 3,5-epimerase: rfbC (D1345_21335).
4. dTDP-4-dehydro-beta-L-rhamnose => dTDP-L-rhamnose. dTDP-L-rhamnose + NADP+ <=> dTDP-4-dehydro-beta-L-rhamnose + NADPH + H+ (R02777, EC 1.1.1.133). Catalysed by dTDP-4-dehydrorhamnose reductase: rfbD (D1345_21325).

## Reaction sequence 5
1. 1,6-Anhydro-N-acetyl-beta-muramate => N-Acetylmuramic acid 6-phosphate. ATP + 1,6-Anhydro-N-acetyl-beta-muramate + H2O <=> ADP + N-Acetylmuramic acid 6-phosphate (R12755, EC 2.7.1.170). Catalysed by anhydro-N-acetylmuramic acid kinase: D1345_09890.
2. N-Acetylmuramic acid 6-phosphate => N-Acetylmuramate. N-Acetylmuramic acid 6-phosphate + H2O <=> N-Acetylmuramate + Orthophosphate (R11785, EC 3.1.3.105). Catalysed by N-acetyl-D-muramate 6-phosphate phosphatase: D1345_05655.
3. N-Acetylmuramate => N-Acetylmuramic acid alpha-1-phosphate. N-Acetylmuramate + ATP <=> N-Acetylmuramic acid alpha-1-phosphate + ADP (R11024, EC 2.7.1.221). Catalysed by N-acetylmuramate 1-kinase: D1345_01750.
4. N-Acetylmuramic acid alpha-1-phosphate => UDP-N-acetylmuramate. N-Acetylmuramic acid alpha-1-phosphate + UTP <=> UDP-N-acetylmuramate + Diphosphate (R11025, EC 2.7.7.99). Catalysed by N-acetyl-alpha-D-muramate 1-phosphate uridylyltransferase: D1345_01755.

## Reaction sequence 6
1. alpha-D-Glucose => alpha-D-Glucose 6-phosphate. ATP + alpha-D-Glucose <=> ADP + alpha-D-Glucose 6-phosphate (R01786, EC 2.7.1.2). Catalysed by glucokinase: D1345_23490.
2. alpha-D-Glucose 6-phosphate => D-Glucose 1-phosphate. D-Glucose 1-phosphate <=> alpha-D-Glucose 6-phosphate (R00959, EC 5.4.2.2). Catalysed by phosphomannomutase / phosphoglucomutase: D1345_11600.
3. D-Glucose 1-phosphate => UDP-glucose. UTP + D-Glucose 1-phosphate <=> Diphosphate + UDP-glucose (R00289, EC 2.7.7.9). Catalysed by UTP--glucose-1-phosphate uridylyltransferase: galU (D1345_03070), D1345_21305.

## Reaction sequence 7
1. D-Fructose 6-phosphate <=> D-Mannose 6-phosphate. D-Mannose 6-phosphate <=> D-Fructose 6-phosphate (R00772, EC 5.3.1.8). Catalysed by mannose-1-phosphate guanylyltransferase / mannose-6-phosphate isomerase: D1345_00475.
2. D-Mannose 6-phosphate <=> D-Mannose 1-phosphate (R01818, EC 5.4.2.8). Catalysed by phosphomannomutase / phosphoglucomutase: D1345_11600.
3. D-Mannose 1-phosphate => GDP-mannose. GTP + D-Mannose 1-phosphate <=> Diphosphate + GDP-mannose (R00885, EC 2.7.7.13). Catalysed by mannose-1-phosphate guanylyltransferase / mannose-6-phosphate isomerase: D1345_00475.

## Reaction sequence 8 (genes listed for only part of it)
1. UDP-N-acetyl-alpha-D-glucosamine => UDP-N-acetyl-2-amino-2-deoxy-D-glucuronate. UDP-N-acetyl-alpha-D-glucosamine + 2 NAD+ + H2O <=> UDP-N-acetyl-2-amino-2-deoxy-D-glucuronate + 2 NADH + 2 H+ (R00421, EC 1.1.1.136). Catalysed by UDP-N-acetyl-D-glucosamine dehydrogenase: D1345_02460.
2. UDP-N-acetyl-2-amino-2-deoxy-D-glucuronate => UDP-2-acetamido-2-deoxy-alpha-D-ribo-hex-3-uluronate. UDP-N-acetyl-2-amino-2-deoxy-D-glucuronate + NAD+ <=> UDP-2-acetamido-2-deoxy-alpha-D-ribo-hex-3-uluronate + NADH + H+ (R10140, EC 1.1.1.335). Catalysed by UDP-N-acetyl-2-amino-2-deoxyglucuronate dehydrogenase: D1345_02465.
3. UDP-2-acetamido-2-deoxy-alpha-D-ribo-hex-3-uluronate => UDP-2-acetamido-3-amino-2,3-dideoxy-alpha-D-glucuronate. UDP-2-acetamido-2-deoxy-alpha-D-ribo-hex-3-uluronate + L-Glutamate <=> UDP-2-acetamido-3-amino-2,3-dideoxy-alpha-D-glucuronate + 2-Oxoglutarate (R10141, EC 2.6.1.98). Catalysed by UDP-2-acetamido-2-deoxy-ribo-hexuluronate aminotransferase: D1345_02480.
4. UDP-2-acetamido-3-amino-2,3-dideoxy-alpha-D-glucuronate => UDP-2,3-diacetamido-2,3-dideoxy-alpha-D-glucuronate. Acetyl-CoA + UDP-2-acetamido-3-amino-2,3-dideoxy-alpha-D-glucuronate <=> CoA + UDP-2,3-diacetamido-2,3-dideoxy-alpha-D-glucuronate (R10100, EC 2.3.1.201). Catalysed by UDP-2-acetamido-3-amino-2,3-dideoxy-glucuronate N-acetyltransferase: D1345_02475.
5. UDP-2,3-diacetamido-2,3-dideoxy-alpha-D-glucuronate => UDP-2,3-diacetamido-2,3-dideoxy-alpha-D-mannuronate. Reaction R09600. No gene is listed for this step.

## Reaction sequence 9 (genes listed for only part of it)
1. UDP-N-acetyl-alpha-D-glucosamine => UDP-2-acetamido-2,6-dideoxy-beta-L-arabino-hexos-4-ulose. UDP-N-acetyl-alpha-D-glucosamine <=> UDP-2-acetamido-2,6-dideoxy-beta-L-arabino-hexos-4-ulose + H2O (R09697, EC 4.2.1.115). Catalysed by UDP-N-acetylglucosamine 4,6-dehydratase: pseB (D1345_18325).
2. UDP-2-acetamido-2,6-dideoxy-beta-L-arabino-hexos-4-ulose => UDP-4-amino-4,6-dideoxy-N-acetyl-beta-L-altrosamine. Reaction R09825. No gene is listed for this step.
3. UDP-4-amino-4,6-dideoxy-N-acetyl-beta-L-altrosamine => UDP-2,4-bis(acetamido)-2,4,6-trideoxy-beta-L-altropyranose. Reaction R09842. No gene is listed for this step.
4. UDP-2,4-bis(acetamido)-2,4,6-trideoxy-beta-L-altropyranose => 2,4-Bis(acetamido)-2,4,6-trideoxy-beta-L-altropyranose. UDP-2,4-bis(acetamido)-2,4,6-trideoxy-beta-L-altropyranose + H2O <=> 2,4-Bis(acetamido)-2,4,6-trideoxy-beta-L-altropyranose + UDP (R09834, EC 3.6.1.57). Catalysed by UDP-2,4-diacetamido-2,4,6-trideoxy-beta-L-altropyranose hydrolase: pseG (D1345_18310).
5. 2,4-Bis(acetamido)-2,4,6-trideoxy-beta-L-altropyranose => Pseudaminic acid. Reaction R09841. No gene is listed for this step.
6. Pseudaminic acid => CMP-pseudaminic acid. Pseudaminic acid + CTP <=> CMP-pseudaminic acid + Diphosphate (R09843, EC 2.7.7.81). Catalysed by pseudaminic acid cytidylyltransferase: pseF (D1345_18315).

## Reaction sequence 10 (genes listed for only part of it)
1. Sedoheptulose 7-phosphate <=> D-glycero-alpha-D-manno-Heptose 7-phosphate (R09769, EC 5.3.1.28). Catalysed by D-sedoheptulose 7-phosphate isomerase: D1345_20915, D1345_22215.
2. D-glycero-alpha-D-manno-Heptose 7-phosphate => D-glycero-alpha-D-manno-Heptose 1,7-bisphosphate. Reaction R09770. No gene is listed for this step.
3. D-glycero-alpha-D-manno-Heptose 1,7-bisphosphate => D-glycero-alpha-D-manno-Heptose 1-phosphate. D-glycero-alpha-D-manno-Heptose 1,7-bisphosphate + H2O <=> D-glycero-alpha-D-manno-Heptose 1-phosphate + Orthophosphate (R09771, EC 3.1.3.83). Catalysed by D-glycero-D-manno-heptose 1,7-bisphosphate phosphatase: D1345_04580.
4. D-glycero-alpha-D-manno-Heptose 1-phosphate => GDP-D-glycero-alpha-D-manno-heptose. Reaction R09772. No gene is listed for this step.

## Further reactions
UDP-N-acetyl-alpha-D-glucosamine => UDP-2-acetamido-4-dehydro-2,6-dideoxyglucose. UDP-N-acetyl-alpha-D-glucosamine <=> UDP-2-acetamido-4-dehydro-2,6-dideoxyglucose + H2O (R10266, EC 4.2.1.135). Catalysed by UDP-N-acetylglucosamine 4,6-dehydratase: D1345_02530.
CDP-4-dehydro-6-deoxy-D-glucose => CDP-4-dehydro-3,6-dideoxy-D-glucose. CDP-4-dehydro-3,6-dideoxy-D-glucose + NAD+ + H2O <=> CDP-4-dehydro-6-deoxy-D-glucose + NADH + H+ (R03391, EC 1.17.1.1). Catalysed by CDP-4-dehydro-6-deoxyglucose reductase, E3: D1345_04370, D1345_18835.
CDP-4-dehydro-6-deoxy-D-glucose => CDP-4-dehydro-3,6-dideoxy-D-glucose. CDP-4-dehydro-3,6-dideoxy-D-glucose + NADP+ + H2O <=> CDP-4-dehydro-6-deoxy-D-glucose + NADPH + H+ (R03392, EC 1.17.1.1). Catalysed by CDP-4-dehydro-6-deoxyglucose reductase, E3: D1345_04370, D1345_18835.
GDP-4-dehydro-6-deoxy-D-mannose => GDP-4-amino-4,6-dideoxy-alpha-D-mannose. GDP-4-amino-4,6-dideoxy-alpha-D-mannose + 2-Oxoglutarate <=> GDP-4-dehydro-6-deoxy-D-mannose + L-Glutamate (R10460, EC 2.6.1.102). Catalysed by perosamine synthetase: D1345_23670.
UDP-glucose => UDP-glucuronate. UDP-glucose + H2O + 2 NAD+ <=> UDP-glucuronate + 2 NADH + 2 H+ (R00286, EC 1.1.1.22). Catalysed by UDPglucose 6-dehydrogenase: D1345_14200.
N,N'-Diacetyllegionaminate => CMP-N,N'-diacetyllegionaminate. CTP + N,N'-Diacetyllegionaminate <=> CMP-N,N'-diacetyllegionaminate + Diphosphate (R10182, EC 2.7.7.82). Catalysed by CMP-N,N'-diacetyllegionaminic acid synthase: D1345_23645.
UDP-N-acetyl-alpha-D-glucosamine <=> UDP-N-acetyl-D-mannosamine (R00420, EC 5.1.3.14). Catalysed by UDP-N-acetylglucosamine 2-epimerase (non-hydrolysing): neuC (D1345_23665).
alpha-D-Glucose 6-phosphate <=> D-Fructose 6-phosphate (R13199, EC 5.3.1.9). Catalysed by glucose-6-phosphate isomerase: D1345_12120, D1345_23500.
N-Acetyl-D-glucosamine => N-Acetyl-alpha-D-glucosamine 1-phosphate. N-Acetyl-D-glucosamine + ATP <=> N-Acetyl-alpha-D-glucosamine 1-phosphate + ADP (R08968, EC 2.7.1.162, 2.7.1.-). Catalysed by N-acetylmuramate 1-kinase: D1345_01750.
D-Fructose => D-Fructose 6-phosphate. ATP + D-Fructose <=> ADP + D-Fructose 6-phosphate (R00760, EC 2.7.1.4). Catalysed by fructokinase: D1345_14640.

This pathway is Biosynthesis of nucleotide sugars - Chromobacterium rhizoryzae.
KEGG pathway crz01250
Class: Pathway map

## Modules complete in this genome
CMP-KDO biosynthesis, ribulose-5P => CMP-KDO (M00063)
ADP-LDmanHep biosynthesis, sedoheptulose-7P => ADP-LDmanHep (M00064)
UDP-Glc biosynthesis, Glc => UDP-Glc (M00549)
dTDP-L-Rha biosynthesis, Glc-1P => dTDP-L-Rha (M00793)
UDP-GlcNAc biosynthesis, prokaryotes, Fru-6P => UDP-GlcNAc (M00909)
UDP-MurNAc biosynthesis, Fru-6P => UDP-MurNAc (M00995)
UDP-MurNAc biosynthesis, anhMurNAc => UDP-MurNAc (M00996)
GDP-Man biosynthesis, Fru-6P => GDP-Man (M01000)
